# De Novo Triacylglycerol Biosynthesis TG(a-25:0/13:0/a-17:0) (SMP0038808, PW039712)

Organism: Homo sapiens
Category: Metabolic

## Description
A triglyceride (TG, triacylglycerol, TAG, or triacylglyceride) is an ester derived from glycerol and three fatty acids. Triglycerides are the main constituents of body fat in humans and other animals, as well as vegetable fat. They are also present in the blood to enable the bidirectional transference of adipose fat and blood glucose from the liver, and are a major component of human skin oils. (Wikipedia) De novo biosynthesis of triglycerides is also known as the phosphatidic acid pathway, and it is mainly associated with the liver and adipose tissue. All membrane-localized enzymes are coloured dark green in the image. First, dihydroxyacetone phosphate (or glycerone phosphate) from glycolysis is used by the cytosolic enzyme glycerol-3-phosphate dehydrogenase [NAD(+)] to synthesize sn-glycerol 3-phosphate. Second, the mitochondrial outer membrane enzyme glycerol-3-phosphate acyltransferase esterifies an acyl-group to the sn-1 position of sn-glycerol 3-phosphate to form 1-acyl-sn-glycerol 3-phosphate (lysophosphatidic acid or LPA). The next three steps are localized to the endoplasmic reticulum membrane. The enzyme 1-acyl-sn-glycerol-3-phosphate acyltransferase converts LPA into phosphatidic acid (1,2-diacyl-sn-glycerol 3-phosphate) by esterifying an acyl-group to the sn-2 position of the glycerol backbone. Next, magnesium-dependent phosphatidate phosphatase catalyzes the conversion of phosphatidic acid into diacylglycerol. Last, the enzyme diacylglycerol O-acyltransferase synthesizes triacylglycerol from diacylglycerol and a fatty acyl-CoA.

## Reactions
1. NADH + Dihydroxyacetone phosphate + Hydrogen Ion => NAD + Glycerol 3-phosphate; catalysed by Glycerol-3-phosphate dehydrogenase [NAD(+)], cytoplasmic (GPD1)
2. Anteisopentacosanoyl-CoA + Glycerol 3-phosphate => Coenzyme A + LPA(a-25:0/0:0); catalysed by Glycerol-3-phosphate acyltransferase 1, mitochondrial (GPAM)
3. LPA(a-25:0/0:0) + Tridecanoyl-CoA => Coenzyme A + PA(a-25:0/13:0); catalysed by 1-acyl-sn-glycerol-3-phosphate acyltransferase alpha (AGPAT1)
4. PA(a-25:0/13:0) + Water => DG(a-25:0/13:0/0:0) + Phosphate; catalysed by Phosphatidate phosphatase LPIN1 (LPIN1)
5. Anteisoheptadecanoyl-CoA + DG(a-25:0/13:0/0:0) => Coenzyme A + TG(a-25:0/13:0/a-17:0); catalysed by Diacylglycerol O-acyltransferase 1 (DGAT1)

## Linked pathways
Glycolysis via Dihydroxyacetone phosphate

## Proteins
Glycerol-3-phosphate acyltransferase 1, mitochondrial (GPAM, Q9HCL2); Glycerol-3-phosphate dehydrogenase [NAD(+)], cytoplasmic (GPD1, P21695); 1-acyl-sn-glycerol-3-phosphate acyltransferase alpha (AGPAT1, Q99943); Diacylglycerol O-acyltransferase 1 (DGAT1, O75907); Phosphatidate phosphatase LPIN1 (LPIN1, Q14693)

## Metabolites
Anteisoheptadecanoyl-CoA; Anteisopentacosanoyl-CoA; Coenzyme A; DG(a-25:0/13:0/0:0); Dihydroxyacetone phosphate; Glycerol 3-phosphate; Hydrogen Ion; LPA(a-25:0/0:0); NAD; NADH; PA(a-25:0/13:0); Phosphate; TG(a-25:0/13:0/a-17:0); Tridecanoyl-CoA; Water

## References
PMID 18238778, PMID 21873652, PMID 16214399, PMID 8944226, PMID 24549054, PMID 7772607, PMID 14702039, PMID 17974005